795 (SBRG/Pseudomonas_putida_GEMs): Aromatic Compounds Degradation, Gallic acid Metabolism
Organism: an organism or community that the file does not name
4 reactions and 6 genes.
The model file names no subsystems; reactions are grouped by the subsystem or pathway that their identifiers have in BiGG, VMH, KEGG or MetaCyc, so a group may be only a fragment of its pathway.

1. Gallic acid dioxygenase
   Gallic acid + O2 → 2 H+ + 4-oxalomesaconate (keto form)  (cytosol)
   Genes: glllA

2. 4 oxalmesaconate isomerase, EC 5.3.3.10
   4-oxalomesaconate (keto form) ⇌ 4-Carboxy-2-hydroxyhexa-2,4-dienedioate  (cytosol)
   Genes: PP_2513 or 12633_02715

3. 4 oxalmesaconate hydratase, EC 4.2.1.80
   H2O + 4-Carboxy-2-hydroxyhexa-2,4-dienedioate → 4-oxalcitromalate  (cytosol)
   Genes: gllB or 12633_02713

4. 4 oxalcitromalate aldolase, EC 4.1.3.17
   4-oxalcitromalate → Oxaloacetate + Pyruvate  (cytosol)
   Genes: PP_2514